Pathway: Inositol phosphate metabolism - Achromobacter sp. PD1
KEGG pathway acpd00562
Organism: Achromobacter sp. PD1 (Prokaryotes > Bacteria > Betaproteobacteria > Achromobacter)
The steps and any description are KEGG's general ones. This genome's genes are matched to them by orthology.
Only part of this genome's gene assignments is listed here.
Class: Metabolism > Carbohydrate metabolism

## Reactions
  Glycerone phosphate => D-Glyceraldehyde 3-phosphate. D-Glyceraldehyde 3-phosphate <=> Glycerone phosphate (R01015, EC 5.3.1.1). Catalysed by triosephosphate isomerase (TIM): tpiA (ACM1PE_02195).
